Organism: Bos taurus
Category: Metabolic
Propagated by homology from PW038805

Description
A triglyceride (TG, triacylglycerol, TAG, or triacylglyceride) is an ester derived from glycerol and three fatty acids. Triglycerides are the main constituents of body fat in humans and other animals, as well as vegetable fat. They are also present in the blood to enable the bidirectional transference of adipose fat and blood glucose from the liver, and are a major component of human skin oils (Wikipedia). De novo biosynthesis of triglycerides is also known as the phosphatidic acid pathway, and it is mainly associated with the liver and adipose tissue. All membrane-localized enzymes are coloured dark green in the image. First, dihydroxyacetone phosphate (or glycerone phosphate) from glycolysis is used by the cytosolic enzyme glycerol-3-phosphate dehydrogenase [NAD(+)] to synthesize sn-glycerol 3-phosphate. Second, the mitochondrial outer membrane enzyme glycerol-3-phosphate acyltransferase esterifies an acyl-group to the sn-1 position of sn-glycerol 3-phosphate to form 1-acyl-sn-glycerol 3-phosphate (lysophosphatidic acid or LPA). The next three steps are localized to the endoplasmic reticulum membrane. The enzyme 1-acyl-sn-glycerol-3-phosphate acyltransferase converts LPA into phosphatidic acid (1,2-diacyl-sn-glycerol 3-phosphate) by esterifying an acyl-group to the sn-2 position of the glycerol backbone. Next, magnesium-dependent phosphatidate phosphatase catalyzes the conversion of phosphatidic acid into diacylglycerol. Last, the enzyme diacylglycerol O-acyltransferase synthesizes triacylglycerol from diacylglycerol and a fatty acyl-CoA.

Proteins
Glycerol-3-phosphate dehydrogenase [NAD(+)], cytoplasmic (GPD1, Q5EA88); Dihydroxyacetone phosphate acyltransferase (GNPAT, A4IF87); Lipin 1 (LPIN1, E1BPE8); Diacylglycerol O-acyltransferase 1 (DGAT1, Q8MK44); 1-acyl-sn-glycerol-3-phosphate acyltransferase alpha (AGPAT1, Q95JH2)

Metabolites
Anteisoheneicosanoyl-CoA; Coenzyme A; DG(a-21:0/12:0/0:0); Dihydroxyacetone phosphate; Glycerol 3-phosphate; Hydrogen Ion; LPA(a-21:0/0:0); Lauroyl-CoA; NAD; NADH; PA(a-21:0/12:0); Phosphate; Stearoyl-CoA; TG(a-21:0/12:0/18:0); Water

Reactions
1. NADH + Dihydroxyacetone phosphate + Hydrogen Ion => NAD + Glycerol 3-phosphate; catalysed by Glycerol-3-phosphate dehydrogenase [NAD(+)], cytoplasmic (GPD1)
2. Anteisoheneicosanoyl-CoA + Glycerol 3-phosphate => Coenzyme A + LPA(a-21:0/0:0); catalysed by Dihydroxyacetone phosphate acyltransferase (GNPAT)
3. Transport: LPA(a-21:0/0:0) [Mitochondrial Outer Membrane] => LPA(a-21:0/0:0) [Endoplasmic Reticulum Membrane]
4. Lauroyl-CoA + LPA(a-21:0/0:0) => Coenzyme A + PA(a-21:0/12:0); catalysed by 1-acyl-sn-glycerol-3-phosphate acyltransferase alpha (AGPAT1)
5. PA(a-21:0/12:0) + Water => DG(a-21:0/12:0/0:0) + Phosphate; catalysed by Lipin 1 (LPIN1)
6. DG(a-21:0/12:0/0:0) + Stearoyl-CoA => Coenzyme A + TG(a-21:0/12:0/18:0); catalysed by Diacylglycerol O-acyltransferase 1 (DGAT1)

Linked pathways
Glycolysis via Dihydroxyacetone phosphate

References
PMID 8944226

Pathway: De Novo Triacylglycerol Biosynthesis TG(a-21:0/12:0/18:0) (SMP0110373, PW111416)